One subsystem of Model Exported from COBRA Toolbox (emilpaulitz/PCM), a genome-scale metabolic model of an organism or community that the file does not name: 42 reactions and 22 genes.

- Adenosine 5-triphosphate + [FA0705] CoA 2:0 [Acetyl coenzyme A] + Bicarbonate -> Adenosine 5-diphosphate + Orthophosphate + H+, proton + [FA0705] CoA 3:1;O2 [Malonyl-Coenzyme A] in the chloroplast. A-CoA carboxylase (EC 6.4.1.2), encoded by (AtCg00500 and ATAre_6_2G36680 and ATAre_6_5G23240 and ATAre_6_5G35460) or (AtCg00500 and ATAre_6_2G36680 and ATAre_6_5G24060 and ATAre_6_5G35460).
- NADH + H+, proton + [FA0706] 4:1(2E)-acp [But-2-enoyl-(acyl-carrier-protein)] -> NAD+ + [FA0706] 4:0-acp [Butyryl-(acyl-carrier-protein)] in the chloroplast. enoyl-(acyl carrier protein) reductase (EC 1.3.1.9), encoded by ATAre_6_2G13770.
- H+, proton + Malonyl-acyl-carrier-protein + [FA0706] 4:0-acp [Butyryl-(acyl-carrier-protein)] -> CO2, carbon dioxide + holo-[acyl-carrier-protein] + [FA0706] 6:1;O-acp [3-Oxohexanoyl-(acyl-carrier-protein)] in the chloroplast. ketoacyl-(ACP) synthase I (EC 2.3.1.41), encoded by ATAre_6_5G44900. PMID 21081696.
- [FA0705] CoA 3:1;O2 [Malonyl-Coenzyme A] + holo-[acyl-carrier-protein] <-> CoA + Malonyl-acyl-carrier-protein in the chloroplast. malonyl-CoA:[acyl-carrier-protein] S-malonyltransferase (EC 2.3.1.39, 2.3.1.85, 2.3.1.86, 2.3.1.-), encoded by ATAre_6_2G29050.
- H+, proton + Malonyl-acyl-carrier-protein + [FA0706] 6:0-acp [Hexanoyl-(acyl-carrier-protein)] -> CO2, carbon dioxide + holo-[acyl-carrier-protein] + [FA0706] 8:1;O-acp [3-Oxooctanoyl-(acyl-carrier-protein)] in the chloroplast. ketoacyl-(ACP) synthase I (EC 2.3.1.41), encoded by ATAre_6_5G44900. PMID 21081696.
- H2O, water + [FA0706] 10:0-acp [Decanoyl-(acyl-carrier-protein)] <-> H+, proton + holo-[acyl-carrier-protein] + Decanoic acid in the chloroplast. decanoyl-[acyl-carrier protein] hydrolase (EC 3.1.2.21), encoded by Q39473.
- NADH + H+, proton + [FA0706] 6:1(2E)-acp [trans-Hex-2-enoyl-(acyl-carrier-protein)] -> NAD+ + [FA0706] 6:0-acp [Hexanoyl-(acyl-carrier-protein)] in the chloroplast. enoyl-(acyl carrier protein) reductase (EC 1.3.1.9), encoded by ATAre_6_2G13770.
- NADH + H+, proton + [FA0706] 8:1(2E)-acp [trans-Oct-2-enoyl-(acyl-carrier-protein)] -> NAD+ + [FA0706] 8:0-acp [Octanoyl-(acyl-carrier-protein)] in the chloroplast. enoyl-(acyl carrier protein) reductase (EC 1.3.1.9), encoded by ATAre_6_2G13770.
- H+, proton + Malonyl-acyl-carrier-protein + [FA0706] 8:0-acp [Octanoyl-(acyl-carrier-protein)] -> CO2, carbon dioxide + holo-[acyl-carrier-protein] + [FA0706] 10:1;O-acp [3-Oxodecanoyl-(acyl-carrier-protein)] in the chloroplast. ketoacyl-(ACP) synthase I (EC 2.3.1.41), encoded by ATAre_6_5G44900. PMID 21081696.
- H2O, water + [FA0706] 12:0-acp [Lauroyl-(acyl-carrier-protein)] <-> H+, proton + holo-[acyl-carrier-protein] + Dodecanoic acid in the chloroplast. dodecanoyl-[acyl-carrier-protein] hydrolase (EC 3.1.2.21), encoded by At3g25110 or At4g13050.
- NADH + H+, proton + [FA0706] 10:1(2E)-acp [10:1(2E)-acp [trans-Dec-2-enoyl-(acyl-carrier-protein)]] -> NAD+ + [FA0706] 10:0-acp [Decanoyl-(acyl-carrier-protein)] in the chloroplast. enoyl-(acyl carrier protein) reductase (EC 1.3.1.9), encoded by ATAre_6_2G13770.
- H+, proton + Malonyl-acyl-carrier-protein + [FA0706] 10:0-acp [Decanoyl-(acyl-carrier-protein)] -> CO2, carbon dioxide + holo-[acyl-carrier-protein] + [FA0706] 12:1;O-acp [3-Oxododecanoyl-(acyl-carrier-protein)] in the chloroplast. ketoacyl-(ACP) synthase I (EC 2.3.1.41), encoded by ATAre_6_5G44900. PMID 21081696.
- H2O, water + [FA0706] 8:0-acp [Octanoyl-(acyl-carrier-protein)] <-> holo-[acyl-carrier-protein] + Octanoic acid in the chloroplast. octanoyl-[acyl-carrier protein] hydrolase (EC 3.1.2.21), encoded by Q39473.
- NADPH + H+, proton + [FA0706] 12:1;O-acp [3-Oxododecanoyl-(acyl-carrier-protein)] -> NADP+ + [FA0706] 12:0;O-acp [(R)-3-Hydroxydodecanoyl-(acyl-carrier-protein)] in the chloroplast. 3-oxoacyl-(acyl-carrier-protein) reductase (EC 1.1.1.100), encoded by ATAre_6_1G32470.
- [FA0706] 12:0;O-acp [(R)-3-Hydroxydodecanoyl-(acyl-carrier-protein)] -> H2O, water + [FA0706] 12:1(2E)-acp [trans-Dodec-2-enoyl-(acyl-carrier-protein)] in the chloroplast. 3-hydroxyacyl-(acyl-carrier-protein) dehydratase (EC 4.2.1.59), encoded by ATAre_6_2G21860 or ATAre_6_5G18460. PMID 19101548.
- H2O, water + [FA0706] 16:0-acp [Hexadecanoyl-[acyl-carrier-protein]] -> H+, proton + holo-[acyl-carrier-protein] + [FA0101] FA 16:0 in the chloroplast. acyl-ACP Thioesterase (EC 3.1.2.14), encoded by ATAre_6_1G17300 or ATAre_6_3G33980. PMID 12061798.
- NADH + H+, proton + [FA0706] 12:1(2E)-acp [trans-Dodec-2-enoyl-(acyl-carrier-protein)] -> NAD+ + [FA0706] 12:0-acp [Lauroyl-(acyl-carrier-protein)] in the chloroplast. enoyl-(acyl carrier protein) reductase (EC 1.3.1.9), encoded by ATAre_6_2G13770.
- H+, proton + Malonyl-acyl-carrier-protein + [FA0706] 12:0-acp [Lauroyl-(acyl-carrier-protein)] -> CO2, carbon dioxide + holo-[acyl-carrier-protein] + [FA0706] 14:1;O-acp [3-Oxotetradecanoyl-(acyl-carrier-protein)] in the chloroplast. ketoacyl-(ACP) synthase I (EC 2.3.1.41), encoded by ATAre_6_5G44900. PMID 21081696.
- NADPH + H+, proton + [FA0706] 14:1;O-acp [3-Oxotetradecanoyl-(acyl-carrier-protein)] -> NADP+ + [FA0706] 14:0;O-acp [(3R)-3-Hydroxytetradecanoyl-(acyl-carrier-protein)] in the chloroplast. 3-oxoacyl-(acyl-carrier-protein) reductase (EC 1.1.1.100), encoded by ATAre_6_1G32470.
- [FA0706] 14:0;O-acp [(3R)-3-Hydroxytetradecanoyl-(acyl-carrier-protein)] -> H2O, water + [FA0706] 14:1(2E)-acp [trans-Tetradec-2-enoyl-(acyl-carrier-protein)] in the chloroplast. 3-hydroxyacyl-(acyl-carrier-protein) dehydratase (EC 4.2.1.59), encoded by ATAre_6_2G21860 or ATAre_6_5G18460. PMID 19101548.
- H2O, water + [FA0706] 18:0-acp [Stearoyl-(acyl-carrier-protein)] -> H+, proton + holo-[acyl-carrier-protein] + [FA0101] FA 18:0 in the chloroplast. acyl-ACP Thioesterase (EC 3.1.2.14), encoded by ATAre_6_1G17300 or ATAre_6_3G33980. PMID 12061798.
- NADH + H+, proton + [FA0706] 14:1(2E)-acp [trans-Tetradec-2-enoyl-(acyl-carrier-protein)] -> NAD+ + [FA0706] 14:0-acp [Tetradecanoyl-(acyl-carrier-protein)] in the chloroplast. enoyl-(acyl carrier protein) reductase (EC 1.3.1.9), encoded by ATAre_6_2G13770.
- H+, proton + Malonyl-acyl-carrier-protein + [FA0706] 14:0-acp [Tetradecanoyl-(acyl-carrier-protein)] -> CO2, carbon dioxide + holo-[acyl-carrier-protein] + [FA0706] 16:1;O-acp [3-Oxohexadecanoyl-(acyl-carrier-protein)] in the chloroplast. ketoacyl-(ACP) synthase I (EC 2.3.1.41), encoded by ATAre_6_5G44900. PMID 21081696.
- NADPH + H+, proton + [FA0706] 16:1;O-acp [3-Oxohexadecanoyl-(acyl-carrier-protein)] -> NADP+ + [FA0706] 16:0;O-acp [(3R)-3-Hydroxypalmitoyl-(acyl-carrier-protein)] in the chloroplast. 3-oxoacyl-(acyl-carrier-protein) reductase (EC 1.1.1.100), encoded by ATAre_6_1G32470.
- [FA0706] 16:0;O-acp [(3R)-3-Hydroxypalmitoyl-(acyl-carrier-protein)] -> H2O, water + [FA0706] 16:1(2E)-acp [trans-Hexadec-2-enoyl-(acyl-carrier-protein)] in the chloroplast. 3-hydroxyacyl-(acyl-carrier-protein) dehydratase (EC 4.2.1.59), encoded by ATAre_6_2G21860 or ATAre_6_5G18460. PMID 19101548.
- H2O, water + [FA0706] 18:1(9Z)-acp [Oleoyl-(acyl-carrier-protein)] -> H+, proton + holo-[acyl-carrier-protein] + [FA0101] FA 18:1(9Z) in the chloroplast. acyl-ACP Thioesterase (EC 3.1.2.14), encoded by ATAre_6_1G17300 or ATAre_6_3G33980. PMID 12061798.
- NADH + H+, proton + [FA0706] 16:1(2E)-acp [trans-Hexadec-2-enoyl-(acyl-carrier-protein)] -> NAD+ + [FA0706] 16:0-acp [Hexadecanoyl-[acyl-carrier-protein]] in the chloroplast. enoyl-(acyl carrier protein) reductase (EC 1.3.1.9), encoded by ATAre_6_2G13770.
- H+, proton + Malonyl-acyl-carrier-protein + [FA0706] 16:0-acp [Hexadecanoyl-[acyl-carrier-protein]] -> CO2, carbon dioxide + holo-[acyl-carrier-protein] + [FA0706] 18:1;O-acp [3-Oxostearoyl-(acyl-carrier-protein)] in the chloroplast. ketoacyl-(ACP) synthase II (EC 2.3.1.179), no gene assigned.
- NADPH + H+, proton + [FA0706] 18:1;O-acp [3-Oxostearoyl-(acyl-carrier-protein)] -> NADP+ + [FA0706] 18:0;O-acp [(R)-3-Hydroxyoctadecanoyl-(acyl-carrier-protein)] in the chloroplast. 3-oxoacyl-(acyl-carrier-protein) reductase (EC 1.1.1.100), encoded by ATAre_6_1G32470.
- [FA0706] 18:0;O-acp [(R)-3-Hydroxyoctadecanoyl-(acyl-carrier-protein)] -> H2O, water + [FA0706] 18:1(2E)-acp [trans-Octadec-2-enoyl-(acyl-carrier-protein)] in the chloroplast. 3-hydroxyacyl-(acyl-carrier-protein) dehydratase (EC 4.2.1.59), encoded by ATAre_6_2G21860 or ATAre_6_5G18460. PMID 19101548.
- H2O, water + [FA0706] 14:0-acp [Tetradecanoyl-(acyl-carrier-protein)] -> holo-[acyl-carrier-protein] + Tetradecanoic acid in the chloroplast. tetradecanoyl-[acyl-carrier protein] hydrolase (EC 3.1.2.14), encoded by At3g25110 or At4g13050. Imported from aragem model, gpr from Uniprot
- NADH + H+, proton + [FA0706] 18:1(2E)-acp [trans-Octadec-2-enoyl-(acyl-carrier-protein)] -> NAD+ + [FA0706] 18:0-acp [Stearoyl-(acyl-carrier-protein)] in the chloroplast. enoyl-(acyl carrier protein) reductase (EC 1.3.1.9), encoded by ATAre_6_2G13770.
- O2, oxygen + 2 H+, proton + 2 Reduced ferredoxin + [FA0706] 18:0-acp [Stearoyl-(acyl-carrier-protein)] -> 2 H2O, water + 2 Oxidized ferredoxin + [FA0706] 18:1(9Z)-acp [Oleoyl-(acyl-carrier-protein)] in the chloroplast. stearoyl-(acyl-carrier-protein) 9-desaturase (EC 1.14.19.2), encoded by ATAre_6_1G42010 or ATAre_6_2G42460 or ATAre_6_3G11670 or ATAre_6_3G11680 or ATAre_6_5G23910. PMID 17072561.
- NADPH + H+, proton + [FA0706] 4:0-acp [Acetoacetyl-(acyl-carrier-protein)] -> NADP+ + [FA0706] 4:0;3OH-acp [(3R)-3-Hydroxybutanoyl-(acyl-carrier-protein)] in the chloroplast. 3-oxoacyl-(acyl-carrier-protein) reductase (EC 1.1.1.100), encoded by ATAre_6_1G32470.
- [FA0706] 4:0;3OH-acp [(3R)-3-Hydroxybutanoyl-(acyl-carrier-protein)] -> H2O, water + [FA0706] 4:1(2E)-acp [But-2-enoyl-(acyl-carrier-protein)] in the chloroplast. 3-hydroxyacyl-(acyl-carrier-protein) dehydratase (EC 4.2.1.59), encoded by ATAre_6_2G21860 or ATAre_6_5G18460. PMID 19101548.
- NADPH + H+, proton + [FA0706] 6:1;O-acp [3-Oxohexanoyl-(acyl-carrier-protein)] -> NADP+ + [FA0706] 6:0;O-acp [(R)-3-Hydroxyhexanoyl-(acyl-carrier-protein)] in the chloroplast. 3-oxoacyl-(acyl-carrier-protein) reductase (EC 1.1.1.100), encoded by ATAre_6_1G32470.
- [FA0706] 6:0;O-acp [(R)-3-Hydroxyhexanoyl-(acyl-carrier-protein)] -> H2O, water + [FA0706] 6:1(2E)-acp [trans-Hex-2-enoyl-(acyl-carrier-protein)] in the chloroplast. 3-hydroxyacyl-(acyl-carrier-protein) dehydratase (EC 4.2.1.59), encoded by ATAre_6_2G21860 or ATAre_6_5G18460. PMID 19101548.
- NADPH + H+, proton + [FA0706] 8:1;O-acp [3-Oxooctanoyl-(acyl-carrier-protein)] -> NADP+ + [FA0706] 8:1;O-acp [(3R)-3-Hydroxyoctanoyl-(acyl-carrier-protein)] in the chloroplast. 3-oxoacyl-(acyl-carrier-protein) reductase (EC 1.1.1.100), encoded by ATAre_6_1G32470.
- [FA0706] 8:1;O-acp [(3R)-3-Hydroxyoctanoyl-(acyl-carrier-protein)] -> H2O, water + [FA0706] 8:1(2E)-acp [trans-Oct-2-enoyl-(acyl-carrier-protein)] in the chloroplast. 3-hydroxyacyl-(acyl-carrier-protein) dehydratase (EC 4.2.1.59), encoded by ATAre_6_2G21860 or ATAre_6_5G18460. PMID 19101548.
- NADPH + H+, proton + [FA0706] 10:1;O-acp [3-Oxodecanoyl-(acyl-carrier-protein)] -> NADP+ + [FA0706] 10:0;O-acp [(R)-3-Hydroxydecanoyl-(acyl-carrier-protein)] in the chloroplast. 3-oxoacyl-(acyl-carrier-protein) reductase (EC 1.1.1.100), encoded by ATAre_6_1G32470.
- [FA0706] 10:0;O-acp [(R)-3-Hydroxydecanoyl-(acyl-carrier-protein)] -> H2O, water + [FA0706] 10:1(2E)-acp [10:1(2E)-acp [trans-Dec-2-enoyl-(acyl-carrier-protein)]] in the chloroplast. 3-hydroxyacyl-(acyl-carrier-protein) dehydratase (EC 4.2.1.59), encoded by ATAre_6_2G21860 or ATAre_6_5G18460. PMID 19101548.
- [FA0705] CoA 2:0 [Acetyl coenzyme A] + H+, proton + Malonyl-acyl-carrier-protein -> CoA + CO2, carbon dioxide + [FA0706] 4:0-acp [Acetoacetyl-(acyl-carrier-protein)] in the chloroplast. ketoacyl-(ACP) synthase III (EC 2.3.1.180), encoded by ATAre_6_1G54850. PMID 20547590.

Subsystem: fatty acid synthesis